Organism: Shewanella denitrificans (strain OS217 / ATCC BAA-1090 / DSM 15013)
Category: Metabolite Pathway / Metabolic
Propagated by homology from SMP0653504

Description
The metabolism of 1-Acyl-sn-glycero-3-phosphoethanolamine compounds represents a tightly coordinated sequence of biosynthetic and degradative processes that connect lipid metabolism with central carbon pathways such as glycolysis. The pathway typically begins with the formation of glycerol 3-phosphate, generated through the NADPH-dependent reduction of dihydroxyacetone phosphate (DHAP) by glycerol-3-phosphate dehydrogenase, linking the lipid pathway to glycolytic intermediates. This glycerol 3-phosphate then serves as a foundational scaffold for phospholipid biosynthesis. In the first acylation step, glycerol-3-phosphate acyltransferase transfers an acyl group from a corresponding acyl-CoA (such as lauroyl-, myristoyl-, or palmitoyl-CoA) to the sn-1 position, producing a lysophosphatidic acid (LysoPA) species. A second acyl chain, typically unsaturated, is added at the sn-2 position by 1-acylglycerol-3-phosphate O-acyltransferase, forming a fully acylated phosphatidic acid (PA). This PA is then activated by CDP-diglyceride synthetase using cytidine triphosphate (CTP) to yield CDP-diacylglycerol (CDP-DG), a key intermediate in the biosynthesis of phospholipids. Through the action of phosphatidylserine synthase, L-serine is incorporated to form phosphatidylserine (PS), which is subsequently decarboxylated by phosphatidylserine decarboxylase to produce phosphatidylethanolamine (PE). This PE can then undergo N-acylation of its ethanolamine headgroup, catalyzed by phospholipase A1, which transfers an additional acyl group (often saturated) from an acyl-CoA to form 1-Acyl-sn-glycero-3-phosphoethanolamine (N-acyl-PE). At this point, the N-acyl-PE molecule may function as a membrane-associated signaling or structural lipid. However, it can also be routed back into central metabolism. Glycerophosphoryl diester phosphodiesterase hydrolyzes the compound to yield 1-acyl-sn-glycerol 3-phosphate, ethanolamine, and a proton. The liberated ethanolamine is further catabolized by ethanolamine ammonia-lyase, which converts it into acetaldehyde and ammonia. Acetaldehyde is then oxidized by acetaldehyde dehydrogenase in the presence of NAD⁺ and Coenzyme A to form acetyl-CoA, a core metabolic intermediate that feeds directly into the TCA cycle or glycolysis via the acetyl-CoA.

Pathway: 1-Acyl-sn-glycero-3-phosphoglycerol (N-C16:1) metabolism (SMP0678310)